Phenylalanine, tyrosine and tryptophan biosynthesis in an organism or community that the file does not name
Subsystem of bin64.mdl (vicru93/Community-scale-metabolic-modelling-in-AD), a genome-scale metabolic model of an organism or community that the file does not name. It holds 11 reactions and 17 genes.
The model file names no subsystems; reactions are grouped by the subsystem or pathway that their identifiers have in BiGG, VMH, KEGG or MetaCyc, so a group may be only a fragment of its pathway.

1. ATP:shikimate 3-phosphotransferase, EC 2.7.1.71
   ATP + Shikimate => ADP + H+ + 3-phosphoshikimate  (cytosol)
   Genes: bin64.fa_assembly.RAST.CDS.1728 and bin64.fa_assembly.RAST.CDS.1728_mRNA

2. Phosphoenolpyruvate:3-phosphoshikimate 5-O-(1-carboxyvinyl)-transferase, EC 2.5.1.19
   Phosphoenolpyruvate + 3-phosphoshikimate <=> Phosphate + 5-O--1-Carboxyvinyl-3-phosphoshikimate  (cytosol)
   Genes: bin64.fa_assembly.RAST.CDS.1907_mRNA and bin64.fa_assembly.RAST.CDS.1907

3. 5-O-(1-Carboxyvinyl)-3-phosphoshikimate phosphate-lyase (chorismate-forming), EC 4.2.3.5
   5-O--1-Carboxyvinyl-3-phosphoshikimate => Phosphate + Chorismate  (cytosol)
   Genes: bin64.fa_assembly.RAST.CDS.1727 and bin64.fa_assembly.RAST.CDS.1727_mRNA

4. Chorismate pyruvatemutase, EC 5.4.99.5
   Chorismate => Prephenate  (cytosol)
   Genes: bin64.fa_assembly.RAST.CDS.1909 and bin64.fa_assembly.RAST.CDS.1909_mRNA

5. Prephenate:NAD+ oxidoreductase(decarboxylating), EC 1.3.1.12
   NAD + Prephenate => NADH + CO2 + p-hydroxyphenylpyruvate  (cytosol)
   Genes: bin64.fa_assembly.RAST.CDS.1907_mRNA and bin64.fa_assembly.RAST.CDS.1907

6. L-arogenate:2-oxoglutarate aminotransferase, EC 2.6.1.78, 2.6.1.57
   Oxaloacetate + Pretyrosine <=> L-Aspartate + Prephenate  (cytosol)
   Genes: bin64.fa_assembly.RAST.CDS.2775

7. prephenate hydro-lyase (decarboxylating; phenylpyruvate-forming), EC 4.2.1.51, 4.2.1.91
   H+ + Prephenate => H2O + CO2 + Phenylpyruvate  (cytosol)

8. Shikimate:NADP+ 3-oxidoreductase, EC 1.1.1.25, 1.1.1.282
   NADP + Shikimate <=> NADPH + H+ + 3-Dehydroshikimate  (cytosol)
   Genes: bin64.fa_assembly.RAST.CDS.1726 and bin64.fa_assembly.RAST.CDS.1726_mRNA

9. Phosphoenolpyruvate:D-erythrose-4-phosphate C-(1-carboxyvinyl)transferase (phosphate hydrolysing, 2-carboxy-2-oxoethyl-forming), EC 2.5.1.54, 4.1.2.15
   H2O + Phosphoenolpyruvate + D-Erythrose4-phosphate => Phosphate + DAHP  (cytosol)
   Genes: bin64.fa_assembly.RAST.CDS.1908 and bin64.fa_assembly.RAST.CDS.1908_mRNA

10. 2-Dehydro-3-deoxy-D-arabino-heptonate 7-phosphate phosphate-lyase (cyclyzing), EC 4.2.3.4
   DAHP => Phosphate + 5-Dehydroquinate  (cytosol)
   Genes: bin64.fa_assembly.RAST.CDS.1729_mRNA and bin64.fa_assembly.RAST.CDS.1729

11. 3-Dehydroquinate hydro-lyase, EC 4.2.1.10
   5-Dehydroquinate => H2O + 3-Dehydroshikimate  (cytosol)
   Genes: bin64.fa_assembly.RAST.CDS.1878_mRNA and bin64.fa_assembly.RAST.CDS.1878

Genes: bin64.fa_assembly.RAST.CDS.1728, bin64.fa_assembly.RAST.CDS.1728_mRNA, bin64.fa_assembly.RAST.CDS.1907_mRNA, bin64.fa_assembly.RAST.CDS.1907, bin64.fa_assembly.RAST.CDS.1729_mRNA, bin64.fa_assembly.RAST.CDS.1729, bin64.fa_assembly.RAST.CDS.1909, bin64.fa_assembly.RAST.CDS.1909_mRNA, bin64.fa_assembly.RAST.CDS.1726, bin64.fa_assembly.RAST.CDS.1726_mRNA, bin64.fa_assembly.RAST.CDS.1727, bin64.fa_assembly.RAST.CDS.1727_mRNA, bin64.fa_assembly.RAST.CDS.2775, bin64.fa_assembly.RAST.CDS.1878_mRNA, bin64.fa_assembly.RAST.CDS.1878, bin64.fa_assembly.RAST.CDS.1908, bin64.fa_assembly.RAST.CDS.1908_mRNA